A KEGG organism pathway
Organism: Sphingopyxis sp. FD7 (Prokaryotes > Bacteria > Alphaproteobacteria > Sphingopyxis)
The steps and any description are KEGG's general ones. This genome's genes are matched to them by orthology.
Only part of this genome's gene assignments is listed here.

## Genes
  SPYCA_0876: polyribonucleotide nucleotidyltransferase [K00962; EC 2.7.7.8]
  ruvC (SPYCA_0279): crossover junction endodeoxyribonuclease RuvC [K01159; EC 3.1.21.10]
  SPYCA_1810: replicative DNA helicase [K02314; EC 5.6.2.3]
  SPYCA_1907: DNA primase [K02316; EC 2.7.7.101]
  SPYCA_2207: DNA polymerase I [K02335; EC 2.7.7.7]
  SPYCA_1078: DNA polymerase III subunit alpha [K02337; EC 2.7.7.7]
  SPYCA_2069: DNA polymerase III subunit beta [K02338; EC 2.7.7.7]
  SPYCA_2858: DNA polymerase III subunit delta [K02340; EC 2.7.7.7]
  SPYCA_1167: DNA polymerase III subunit delta' [K02341; EC 2.7.7.7]
  SPYCA_3103: DNA polymerase III subunit epsilon [K02342; EC 2.7.7.7]
  SPYCA_1777: DNA polymerase III subunit gamma/tau [K02343; EC 2.7.7.7]
  ruvB (SPYCA_0277): holliday junction DNA helicase RuvB [K03551; EC 5.6.2.4]
  recA (SPYCA_1857): recombination protein RecA [K03553]
  SPYCA_2433: regulatory protein [K03565]
  SPYCA_1574: DNA repair protein RecO (recombination protein O) [K03584]
  recF (SPYCA_1839): DNA replication and repair protein RecF [K03629]
  SPYCA_0880: DNA repair protein RecN (Recombination protein N) [K03631]
  SPYCA_2486: ATP-dependent DNA helicase RecQ [K03654; EC 5.6.2.4]
  SPYCA_1923: ATP-dependent DNA helicase RecG [K03655; EC 5.6.2.4]
  SPYCA_1601: ATP-dependent DNA helicase UvrD/PcrA/SRS2 [K03657; EC 5.6.2.4]
  SPYCA_2412: primosomal protein N' (replication factor Y) (superfamily II helicase) [K04066; EC 5.6.2.4]
  SPYCA_2863: single-stranded-DNA-specific exonuclease [K07462; EC 3.1.-.-]
  SPYCA_0215: ATP-dependent helicase/nuclease subunit A [K16898; EC 5.6.2.4, 3.1.-.-]
  SPYCA_0216: ATP-dependent helicase/nuclease subunit B [K16899; EC 5.6.2.4, 3.1.-.-]

The pathway described above: Homologous recombination - Sphingopyxis sp. FD7
KEGG pathway spfd03440
Class: Genetic Information Processing > Replication and repair
